Vitamin B6 metabolism in Shewanella piezotolerans (strain WP3 / JCM 13877)
Subsystem of Path2Models BMID000000140839, a genome-scale metabolic model of Shewanella piezotolerans (strain WP3 / JCM 13877). It holds 21 reactions and 15 genes.
The model assigns no subsystems; reactions are grouped by the KEGG pathway of their KEGG reaction, so a group may be only a fragment of its pathway. Arrows are two-way because the pipeline did not curate directions.

reaction | equation | compartment | EC | gene rule | PMID
Pyridoxamine-5'-phosphate:oxygen oxidoreductase (deaminating) | H2O + pyridoxamine 5'-phosphate(1-) + dioxygen <-> NH4(+) + pyridoxal 5'-phosphate + hydrogen peroxide | intracellular | 1.4.3.5 | swp_3021 or MetaCyc_GH6V_2955_MONOMER | -
Pyridoxamine:oxygen oxidoreductase (deaminating) | H2O + dioxygen + pyridoxaminium(1+) <-> NH4(+) + hydrogen peroxide + pyridoxal | intracellular | 1.4.3.5 | swp_3021 | -
2-(Acetamidomethylene)succinate amidohydrolase (deaminating, decarboxylating) | H(+) + 2-(acetamidomethylidene)succinate(2-) + 2 H2O <-> CO(2) + NH4(+) + 4-oxobutanoate + acetate | intracellular | 3.5.1.29 | - | -
3-Hydroxy-2-methylpyridine-4,5-dicarboxylate 4-carboxy-lyase | H(+) + 5-hydroxy-6-methylpyridine-3,4-dicarboxylate <-> CO(2) + 5-hydroxy-6-methylpyridine-3-carboxylate | intracellular | 4.1.1.51 | - | -
3-hydroxy-2-methylpyridine-5-carboxylate,NADPH:oxygen oxidoreductase (decyclizing) | 5-hydroxy-6-methylpyridine-3-carboxylate + dioxygen + NADPH <-> 2-(acetamidomethylidene)succinate(2-) + NADP(+) | intracellular | 1.14.12.4 | - | -
Pyridoxine:NADP+ 4-oxidoreductase | H(+) + pyridoxal + NADPH <-> pyridoxine + NADP(+) | intracellular | 1.1.1.65 | swp_3021 | -
Pyridoxine:oxygen oxidoreductase (deaminating) | dioxygen + pyridoxine <-> hydrogen peroxide + pyridoxal | intracellular | 1.1.3.12, 1.4.3.5 | swp_3021 or MetaCyc_GH6V_3707_MONOMER | -
Pyridoxal:NAD+ 4-oxidoreductase | H(+) + NADH(2-) + 4-pyridoxolactone <-> pyridoxal + NAD(+) | intracellular | 1.1.1.107 | MetaCyc_GH6V_4233_MONOMER | -
NAD-dependent threonine 4-phosphate dehydrogenase | 2 H(+) + NADH(2-) + (2S)-2-amino-3-oxo-4-(phosphonatooxy)butanoate <-> 4-(phosphonooxy)-L-threonine + NAD(+) | intracellular | 1.1.1.262 | swp_4086 or MetaCyc_GH6V_3970_MONOMER | -
4-phospho-D-erythronate:NAD+ 2-oxidoreductase | H(+) + NADH(2-) + (R)-3-hydroxy-2-oxo-4-(phosphonatoooxy)butanoate <-> 4-O-phosphonato-D-erythronate(3-) + NAD(+) | intracellular | 1.1.1.290 | swp_3119 or MetaCyc_GH6V_3045_MONOMER | -
D-erythrose 4-phosphate:NAD+ oxidoreductase | H2O + D-erythrose 4-phosphate(2-) + NAD(+) <-> 2 H(+) + NADH(2-) + 4-O-phosphonato-D-erythronate(3-) | intracellular | 1.2.1.72 | MetaCyc_GH6V_4119_MONOMER | -
O-Phospho-4-hydroxy-L-threonine phospho-lyase (adding water) | H2O + 4-(phosphonooxy)-L-threonine <-> 4-hydroxy-L-threonine + phosphate | intracellular | 4.2.3.1 | swp_3748 | -
O-Phospho-4-hydroxy-L-threonine:2-oxoglutarate aminotransferase | 2-oxoglutarate + 4-(phosphonooxy)-L-threonine <-> (R)-3-hydroxy-2-oxo-4-(phosphonatoooxy)butanoate + L-glutamate | intracellular | 2.6.1.52 | swp_2485 or MetaCyc_GH6V_2434_MONOMER | -
ATP:pyridoxal 5'-phosphotransferase | H(+) + pyridoxal 5'-phosphate + ADP <-> ATP + pyridoxal | intracellular | 2.7.1.35 | - | -
Pyridoxamine:pyruvate aminotransferase | pyruvate + pyridoxaminium(1+) <-> pyridoxal + L-alanine zwitterion | intracellular | 2.6.1.30 | MetaCyc_GH6V_357_MONOMER | -
ATP:pyridoxine 5'-phosphotransferase | H(+) + pyridoxine 5'-phosphate(2-) + ADP <-> ATP + pyridoxine | intracellular | 2.7.1.-, 2.7.1.35 | - | -
R07406 | 2 H(+) + (2S)-2-amino-3-oxo-4-(phosphonatooxy)butanoate <-> 3-ammonio-2-oxopropyl phosphate(1-) + CO(2) | intracellular | 1.1.1.262 | - | -
pyridoxine 5'-phosphate synthase | H(+) + 2 H2O + pyridoxine 5'-phosphate(2-) + phosphate <-> 3-ammonio-2-oxopropyl phosphate(1-) + 1-deoxy-D-xylulose 5-phosphate(2-) | intracellular | 2.6.99.2 | swp_3777 or MetaCyc_GH6V_3675_MONOMER | -
Pyridoxine 5-phosphate:oxygen oxidoreductase | dioxygen + pyridoxine 5'-phosphate(2-) <-> pyridoxal 5'-phosphate + hydrogen peroxide | intracellular | 1.4.3.5 | swp_3021 or MetaCyc_GH6V_2955_MONOMER | -
ATP:pyridoxal 5'-phosphotransferase | H(+) + pyridoxamine 5'-phosphate(1-) + ADP <-> ATP + pyridoxaminium(1+) | intracellular | 2.7.1.35 | - | -
4-Pyridoxolactone lactonohydrolase | H(+) + 4-pyridoxate <-> 4-pyridoxolactone + H2O | intracellular | 3.1.1.27 | - | -

Genes: swp_3021, MetaCyc_GH6V_2955_MONOMER, swp_3748, swp_4086, MetaCyc_GH6V_3970_MONOMER, swp_2485, MetaCyc_GH6V_2434_MONOMER, swp_3119, MetaCyc_GH6V_3045_MONOMER, MetaCyc_GH6V_3707_MONOMER, swp_3777, MetaCyc_GH6V_3675_MONOMER, MetaCyc_GH6V_4233_MONOMER, MetaCyc_GH6V_357_MONOMER, MetaCyc_GH6V_4119_MONOMER